Gut microbiome atlas model msp_1351: Glycerophospholipid metabolism
Organism: Clostridium celatum (metagenomic species pangenome msp_1351)
11 reactions.
The model file names no subsystems; reactions are grouped by the subsystem or pathway that their identifiers have in BiGG, VMH, KEGG or MetaCyc, so a group may be only a fragment of its pathway.

reaction | equation | compartment | EC | gene rule | PMID
sn-Glycero-3-phosphocholine glycerophosphohydrolase | H2O + Glycerophosphocholine -> Glycerol-3-phosphate + Choline | cytosol | 3.1.4.2, 3.1.4.46 | - | -
sn-Glycerol-3-phosphate:(acceptor) 2-oxidoreductase | FAD + Glycerol-3-phosphate <-> Glycerone-phosphate + FADH2 | cytosol | 1.1.99.5 | - | -
sn-Glycerol-3-phosphate:NAD+ 2-oxidoreductase | NADH + H+ + Glycerone-phosphate -> NAD + Glycerol-3-phosphate | cytosol | 1.1.1.8, 1.1.1.94, 1.1.1.261 | - | -
sn-Glycerol-3-phosphate:NADP+ 2-oxidoreductase | NADPH + H+ + Glycerone-phosphate -> NADP + Glycerol-3-phosphate | cytosol | 1.1.1.261, 1.1.1.94 | - | -
Acyl-CoA:glycerone-phosphate O-acyltransferase | Glycerone-phosphate + Acyl-CoA -> CoA + Acylglycerone phosphate | cytosol | 2.3.1.42 | - | -
sn-Glycero-3-phosphoethanolamine glycerophosphohydrolase | H2O + Glycerophosphoethanolamine -> Glycerol-3-phosphate + Aminoethanol | cytosol | 3.1.4.2, 3.1.4.46 | - | -
Phosphatidylcholine cholinephosphohydrolase | H2O + Lecithin -> Phosphocholine + 1,2-Diacyl-sn-glycerol | cytosol | 3.1.4.3 | - | -
Phosphatidylglycerophosphate phosphohydrolase | H2O + Phosphatidylglycerophosphate -> Phosphate + H+ + Phosphatidylglycerol | cytosol | 3.1.3.27 | - | -
Phosphatidylglycerol cholinephosphohydrolase | H2O + Phosphatidylglycerol -> Glycerol-3-phosphate + 1,2-Diacyl-sn-glycerol | cytosol | 3.1.4.3 | - | -
cardiolipin synthase | 2 Phosphatidylglycerol <-> Glycerol + Cardiolipin | cytosol | 2.7.8.- | - | -
Phosphatidylethanolamine cholinephosphohydrolase | H2O + H+ + Phosphatidylethanolamine -> Phosphoethanolamine + 1,2-Diacyl-sn-glycerol | cytosol | 3.1.4.3 | - | -